blankName (saracardoso/Metabolic_Models): Beta oxidation of even-chain fatty acids (mitochondrial)
Organism: Homo sapiens
59 reactions and 13 genes.

- docosanoyl-CoA + FAD -> (2E)-docosenoyl-CoA + FADH2 in the mitochondria. MAR03107 (EC 1.3.8.7, 1.3.8.8, 1.3.8.9, 1.3.99.-), encoded by ACADVL or ACADL or ACADM or ACAD9.
- (2E)-docosenoyl-CoA + H2O -> 3-hydroxydocosanoyl-CoA in the mitochondria. MAR03108 (EC 4.2.1.17), encoded by HADHA and EHHADH and ECHS1.
- 3-hydroxydocosanoyl-CoA + NAD+ -> 3-oxodocosanoyl-CoA + H+ + NADH in the mitochondria. MAR03109 (EC 1.1.1.35, 1.1.1.211), encoded by HSD17B10 and HADHA and HADH.
- 3-oxodocosanoyl-CoA + CoA -> acetyl-CoA + eicosanoyl-CoA in the mitochondria. MAR03110 (EC 2.3.1.16, 1.1.1.211), encoded by HADHA and HADHB and ACAA2.
- eicosanoyl-CoA + FAD -> (2E)-eicosenoyl-CoA + FADH2 in the mitochondria. MAR03111 (EC 1.3.8.7, 1.3.8.8, 1.3.8.9, 1.3.99.-), encoded by ACADVL or ACADL or ACADM or ACAD9.
- (2E)-eicosenoyl-CoA + H2O -> 3-hydroxyeicosanoyl-CoA in the mitochondria. MAR03112 (EC 4.2.1.17), encoded by HADHA and EHHADH and ECHS1.
- 3-hydroxyeicosanoyl-CoA + NAD+ -> 3-oxoeicosanoyl-CoA + H+ + NADH in the mitochondria. MAR03113 (EC 1.1.1.35, 1.1.1.211), encoded by HSD17B10 and HADHA and HADH.
- 3-oxoeicosanoyl-CoA + CoA -> acetyl-CoA + stearoyl-CoA in the mitochondria. MAR03114 (EC 2.3.1.16, 1.1.1.211), encoded by HADHA and HADHB and ACAA2.
- FAD + stearoyl-CoA -> (2E)-octadecenoyl-CoA + FADH2 in the mitochondria. MAR03115 (EC 1.3.8.7, 1.3.8.8, 1.3.8.9, 1.3.99.-), encoded by ACADVL or ACADL or ACADM or ACAD9.
- (2E)-octadecenoyl-CoA + H2O -> 3-hydroxyoctadecanoyl-CoA in the mitochondria. MAR03116 (EC 4.2.1.17), encoded by HADHA and EHHADH and ECHS1.
- 3-hydroxyoctadecanoyl-CoA + NAD+ -> 3-oxooctadecanoyl-CoA + H+ + NADH in the mitochondria. MAR03117 (EC 1.1.1.35, 1.1.1.211), encoded by HSD17B10 and HADHA and HADH.
- 3-oxooctadecanoyl-CoA + CoA -> acetyl-CoA + palmitoyl-CoA in the mitochondria. MAR03118 (EC 2.3.1.16, 1.1.1.211), encoded by HADHA and HADHB and ACAA2.
- FAD + palmitoyl-CoA -> (2E)-hexadecenoyl-CoA + FADH2 in the mitochondria. MAR03121 (EC 1.3.8.7, 1.3.8.8, 1.3.8.9, 1.3.99.-), encoded by ACADVL or ACADL or ACADM or ACAD9. PMID 13295225, 1540149.
- (2E)-hexadecenoyl-CoA + H2O -> (S)-3-hydroxyhexadecanoyl-CoA in the mitochondria. MAR03122 (EC 4.2.1.17), encoded by HADHA and EHHADH and ECHS1. PMID 8012501, 8188243, 1550553.
- (S)-3-hydroxyhexadecanoyl-CoA + NAD+ -> 3-oxopalmitoyl-CoA + H+ + NADH in the mitochondria. MAR03123 (EC 1.1.1.35, 1.1.1.211), encoded by HSD17B10 and HADHA and HADH. PMID 10231530, 10329704, 1550553, 1651711, 7150615, 8188243, 8687463, 9553139.
- 3-oxopalmitoyl-CoA + CoA -> acetyl-CoA + myristoyl-CoA in the mitochondria. MAR03125 (EC 2.3.1.16, 1.1.1.211), encoded by HADHA and HADHB and ACAA2. PMID 10706581, 1121274, 1679347, 3194209, 6378901, 8241273.
- FAD + myristoyl-CoA -> (2E)-tetradecenoyl-CoA + FADH2 in the mitochondria. MAR03128 (EC 1.3.8.7, 1.3.8.8, 1.3.8.9, 1.3.99.-), encoded by ACADVL or ACADL or ACADM or ACAD9. PMID 13295225, 1540149.
- (2E)-tetradecenoyl-CoA + H2O -> (S)-3-hydroxytetradecanoyl-CoA in the mitochondria. MAR03129 (EC 4.2.1.17), encoded by HADHA and EHHADH and ECHS1. PMID 8012501, 8188243, 1550553.
- (S)-3-hydroxytetradecanoyl-CoA + NAD+ -> 3-oxotetradecanoyl-CoA + H+ + NADH in the mitochondria. MAR03130 (EC 1.1.1.35, 1.1.1.211), encoded by HSD17B10 and HADHA and HADH. PMID 10231530, 10329704, 1550553, 1651711, 7150615, 8188243, 8687463, 9553139, 1550553.
- 3-oxotetradecanoyl-CoA + CoA -> acetyl-CoA + lauroyl-CoA in the mitochondria. MAR03132 (EC 2.3.1.16, 1.1.1.211), encoded by HADHA and HADHB and ACAA2. PMID 1121274, 1679347, 3194209, 6378901, 8241273, 1550553.
- FAD + lauroyl-CoA -> (2E)-dodecenoyl-CoA + FADH2 in the mitochondria. MAR03135 (EC 1.3.8.7, 1.3.8.8, 1.3.8.9, 1.3.99.-), encoded by ACADVL or ACADL or ACADM or ACAD9. PMID 13295225, 1540149.
- (2E)-dodecenoyl-CoA + H2O -> (S)-3-hydroxydodecanoyl-CoA in the mitochondria. MAR03136 (EC 4.2.1.17), encoded by HADHA and EHHADH and ECHS1. PMID 8012501, 8188243, 13295248.
- (S)-3-hydroxydodecanoyl-CoA + NAD+ -> 3-oxododecanoyl-CoA + H+ + NADH in the mitochondria. MAR03137 (EC 1.1.1.35, 1.1.1.211), encoded by HSD17B10 and HADHA and HADH. PMID 10231530, 10329704, 1550553, 1651711, 7150615, 8188243, 8687463, 9553139, 8687463.
- 3-oxododecanoyl-CoA + CoA -> acetyl-CoA + decanoyl-CoA in the mitochondria. MAR03139 (EC 2.3.1.16, 1.1.1.211), encoded by HADHA and HADHB and ACAA2. PMID 1121274, 1679347, 3194209, 6378901, 8241273, 1550553.
- decanoyl-CoA + FAD -> (2E)-decenoyl-CoA + FADH2 in the mitochondria. MAR03142 (EC 1.3.8.7, 1.3.99.-), encoded by ACADM or ACAD9. PMID 13295225, 3597357.
- (2E)-decenoyl-CoA + H2O -> (S)-hydroxydecanoyl-CoA in the mitochondria. MAR03143 (EC 4.2.1.17), encoded by HADHA and EHHADH and ECHS1. PMID 8012501, 8188243, 13295248.
- (S)-hydroxydecanoyl-CoA + NAD+ -> 3-oxodecanoyl-CoA + H+ + NADH in the mitochondria. MAR03144 (EC 1.1.1.35, 1.1.1.211), encoded by HSD17B10 and HADHA and HADH. PMID 10231530, 10329704, 1550553, 1651711, 7150615, 8188243, 8687463, 9553139, 8687463.
- 3-oxodecanoyl-CoA + CoA -> acetyl-CoA + octanoyl-CoA in the mitochondria. MAR03146 (EC 2.3.1.16, 1.1.1.211), encoded by HADHA and HADHB and ACAA2. PMID 1121274, 1679347, 3194209, 6378901, 8241273, 1550553.
- FAD + octanoyl-CoA -> (2E)-octenoyl-CoA + FADH2 in the mitochondria. MAR03149 (EC 1.3.8.7, 1.3.99.-), encoded by ACADM or ACAD9. PMID 13295225, 3597357.
- (2E)-octenoyl-CoA + H2O -> (S)-hydroxyoctanoyl-CoA in the mitochondria. MAR03150 (EC 4.2.1.17), encoded by HADHA and EHHADH and ECHS1. PMID 8012501, 8188243, 13295248.
- (S)-hydroxyoctanoyl-CoA + NAD+ -> 3-oxooctanoyl-CoA + H+ + NADH in the mitochondria. MAR03151 (EC 1.1.1.35, 1.1.1.211), encoded by HSD17B10 and HADHA and HADH. PMID 10231530, 10329704, 1550553, 1651711, 7150615, 8188243, 8687463, 9553139, 8687463.
- 3-oxooctanoyl-CoA + CoA -> acetyl-CoA + hexanoyl-CoA in the mitochondria. MAR03153 (EC 2.3.1.16, 1.1.1.211), encoded by HADHA and HADHB and ACAA2. PMID 1121274, 1679347, 3194209, 6378901, 8241273, 1550553.
- FAD + hexanoyl-CoA -> (2E)-hexenoyl-CoA + FADH2 in the mitochondria. MAR03156 (EC 1.3.8.5), encoded by ACADSB. PMID 13295225, 3597357.
- (2E)-hexenoyl-CoA + H2O -> (S)-hydroxyhexanoyl-CoA in the mitochondria. MAR03157 (EC 4.2.1.17), encoded by HADHA and EHHADH and ECHS1. PMID 8012501, 8188243, 13295248.
- (S)-hydroxyhexanoyl-CoA + NAD+ -> 3-oxohexanoyl-CoA + H+ + NADH in the mitochondria. MAR03158 (EC 1.1.1.35, 1.1.1.211), encoded by HSD17B10 and HADHA and HADH. PMID 10231530, 10329704, 1550553, 1651711, 7150615, 8188243, 8687463, 9553139, 8687463.
- 3-oxohexanoyl-CoA + CoA -> acetyl-CoA + butyryl-CoA in the mitochondria. MAR03160 (EC 2.3.1.16, 1.1.1.211), encoded by HADHA and HADHB and ACAA2. PMID 10806397, 1121274, 1679347, 1735445, 1979337, 2048733, 3194209, 6378901, 8241273, 1550553.
- (9E)-tetradecenoyl-CoA + 6 CoA + 5 FAD + 6 H2O + 6 NAD+ -> 7 acetyl-CoA + 5 FADH2 + 6 H+ + 6 NADH in the mitochondria. MAR03398 (EC 4.2.1.17, 1.1.1.35, 1.1.1.211, 1.3.8.7, 1.3.8.8, 1.3.8.9, 2.3.1.16), encoded by ACAA1 or HSD17B10 or ACADVL or HADHA or ACADL or ACADM or ECHS1 or HADHB or HADH or ACAA2 or ACAD9.
- (13Z)-octadecenoyl-CoA + 8 CoA + 7 FAD + 8 H2O + 8 NAD+ -> 9 acetyl-CoA + 7 FADH2 + 8 H+ + 8 NADH in the mitochondria. MAR03406 (EC 4.2.1.17, 1.1.1.35, 1.1.1.211, 1.3.8.7, 1.3.8.8, 1.3.8.9, 2.3.1.16), encoded by ACAA1 or HSD17B10 or ACADVL or HADHA or ACADL or ACADM or ECHS1 or HADHB or HADH or ACAA2 or ACAD9.
- (9E)-octadecenoyl-CoA + 8 CoA + 7 FAD + 8 H2O + 8 NAD+ -> 9 acetyl-CoA + 7 FADH2 + 8 H+ + 8 NADH in the mitochondria. MAR03407 (EC 4.2.1.17, 1.1.1.35, 1.1.1.211, 1.3.8.7, 1.3.8.8, 1.3.8.9, 2.3.1.16), encoded by ACAA1 or HSD17B10 or ACADVL or HADHA or ACADL or ACADM or ECHS1 or HADHB or HADH or ACAA2 or ACAD9.
- (7Z)-octadecenoyl-CoA + 8 CoA + 7 FAD + 8 H2O + 8 NAD+ -> 9 acetyl-CoA + 7 FADH2 + 8 H+ + 8 NADH in the mitochondria. MAR03408 (EC 4.2.1.17, 1.1.1.35, 1.1.1.211, 1.3.8.7, 1.3.8.8, 1.3.8.9, 2.3.1.16), encoded by ACAA1 or HSD17B10 or ACADVL or HADHA or ACADL or ACADM or ECHS1 or HADHB or HADH or ACAA2 or ACAD9.
- (6Z,9Z)-octadecadienoyl-CoA + 8 CoA + 6 FAD + 8 H2O + 8 NAD+ -> 9 acetyl-CoA + 6 FADH2 + 8 H+ + 8 NADH in the mitochondria. MAR03409 (EC 4.2.1.17, 1.1.1.35, 1.1.1.211, 1.3.8.7, 1.3.8.8, 1.3.8.9, 2.3.1.16), encoded by ACAA1 or HSD17B10 or ACADVL or HADHA or ACADL or ACADM or ECHS1 or HADHB or HADH or ACAA2 or ACAD9.
- 9-eicosenoyl-CoA + 9 CoA + 8 FAD + 9 H2O + 9 NAD+ -> 10 acetyl-CoA + 8 FADH2 + 9 H+ + 9 NADH in the mitochondria. MAR03411 (EC 4.2.1.17, 1.1.1.35, 1.1.1.211, 1.3.8.7, 1.3.8.8, 1.3.8.9, 2.3.1.16), encoded by ACAA1 or HSD17B10 or ACADVL or HADHA or ACADL or ACADM or ECHS1 or HADHB or HADH or ACAA2 or ACAD9.
- (8Z,11Z)-eicosadienoyl-CoA + 9 CoA + 7 FAD + 9 H2O + 9 NAD+ -> 10 acetyl-CoA + 7 FADH2 + 9 H+ + 9 NADH in the mitochondria. MAR03413 (EC 4.2.1.17, 1.1.1.35, 1.1.1.211, 1.3.8.7, 1.3.8.8, 1.3.8.9, 2.3.1.16), encoded by ACAA1 or HSD17B10 or ACADVL or HADHA or ACADL or ACADM or ECHS1 or HADHB or HADH or ACAA2 or ACAD9.
- (5Z,8Z,11Z)-eicosatrienoyl-CoA + 9 CoA + 6 FAD + 9 H2O + 9 NAD+ -> 10 acetyl-CoA + 6 FADH2 + 9 H+ + 9 NADH in the mitochondria. MAR03414 (EC 4.2.1.17, 1.1.1.35, 1.1.1.211, 1.3.8.7, 1.3.8.8, 1.3.8.9, 2.3.1.16), encoded by ACAA1 or HSD17B10 or ACADVL or HADHA or ACADL or ACADM or ECHS1 or HADHB or HADH or ACAA2 or ACAD9.
- (11Z)-docosenoyl-CoA + 10 CoA + 9 FAD + 10 H2O + 10 NAD+ -> 11 acetyl-CoA + 9 FADH2 + 10 H+ + 10 NADH in the mitochondria. MAR03416 (EC 4.2.1.17, 1.1.1.35, 1.1.1.211, 1.3.8.7, 1.3.8.8, 1.3.8.9, 2.3.1.16), encoded by ACAA1 or HSD17B10 or ACADVL or HADHA or ACADL or ACADM or ECHS1 or HADHB or HADH or ACAA2 or ACAD9.
- (7Z,10Z,13Z,16Z)-docosatetraenoyl-CoA + 10 CoA + 6 FAD + 10 H2O + 10 NAD+ -> 11 acetyl-CoA + 6 FADH2 + 10 H+ + 10 NADH in the mitochondria. MAR03421 (EC 4.2.1.17, 1.1.1.35, 1.1.1.211, 1.3.8.7, 1.3.8.8, 1.3.8.9, 2.3.1.16), encoded by ACAA1 or HSD17B10 or ACADVL or HADHA or ACADL or ACADM or ECHS1 or HADHB or HADH or ACAA2 or ACAD9.
- (4Z,7Z,10Z,13Z,16Z)-docosapentaenoyl-CoA + 10 CoA + 5 FAD + 10 H2O + 10 NAD+ -> 11 acetyl-CoA + 5 FADH2 + 10 H+ + 10 NADH in the mitochondria. MAR03422 (EC 4.2.1.17, 1.1.1.35, 1.1.1.211, 1.3.8.7, 1.3.8.8, 1.3.8.9, 2.3.1.16), encoded by ACAA1 or HSD17B10 or ACADVL or HADHA or ACADL or ACADM or ECHS1 or HADHB or HADH or ACAA2 or ACAD9.
- (11Z,14Z)-eicosadienoyl-CoA + 9 CoA + 7 FAD + 9 H2O + 9 NAD+ -> 10 acetyl-CoA + 7 FADH2 + 9 H+ + 9 NADH in the mitochondria. MAR03423 (EC 4.2.1.17, 1.1.1.35, 1.1.1.211, 1.3.8.7, 1.3.8.8, 1.3.8.9, 2.3.1.16), encoded by ACAA1 or HSD17B10 or ACADVL or HADHA or ACADL or ACADM or ECHS1 or HADHB or HADH or ACAA2 or ACAD9.
- (13Z,16Z)-docosadienoyl-CoA + 10 CoA + 8 FAD + 10 H2O + 10 NAD+ -> 11 acetyl-CoA + 8 FADH2 + 10 H+ + 10 NADH in the mitochondria. MAR03424 (EC 4.2.1.17, 1.1.1.35, 1.1.1.211, 1.3.8.7, 1.3.8.8, 1.3.8.9, 2.3.1.16), encoded by ACAA1 or HSD17B10 or ACADVL or HADHA or ACADL or ACADM or ECHS1 or HADHB or HADH or ACAA2 or ACAD9.
- 10,13,16-docosatrienoyl-CoA + 10 CoA + 7 FAD + 10 H2O + 10 NAD+ -> 11 acetyl-CoA + 7 FADH2 + 10 H+ + 10 NADH in the mitochondria. MAR03425 (EC 4.2.1.17, 1.1.1.35, 1.1.1.211, 1.3.8.7, 1.3.8.8, 1.3.8.9, 2.3.1.16), encoded by ACAA1 or HSD17B10 or ACADVL or HADHA or ACADL or ACADM or ECHS1 or HADHB or HADH or ACAA2 or ACAD9.
- 8 CoA + 5 FAD + 8 H2O + linolenoyl-CoA + 8 NAD+ -> 9 acetyl-CoA + 5 FADH2 + 8 H+ + 8 NADH in the mitochondria. MAR03426 (EC 4.2.1.17, 1.1.1.35, 1.1.1.211, 1.3.8.7, 1.3.8.8, 1.3.8.9, 2.3.1.16), encoded by ACAA1 or HSD17B10 or ACADVL or HADHA or ACADL or ACADM or ECHS1 or HADHB or HADH or ACAA2 or ACAD9.
- (6Z,9Z,12Z,15Z)-octadecatetraenoyl-CoA + 8 CoA + 4 FAD + 8 H2O + 8 NAD+ -> 9 acetyl-CoA + 4 FADH2 + 8 H+ + 8 NADH in the mitochondria. MAR09719 (EC 4.2.1.17, 1.1.1.35, 1.1.1.211, 1.3.8.7, 1.3.8.8, 1.3.8.9, 2.3.1.16), encoded by ACAA1 or HSD17B10 or ACADVL or HADHA or ACADL or ACADM or ECHS1 or HADHB or HADH or ACAA2 or ACAD9.
- (8Z,11Z,14Z,17Z)-eicosatetraenoyl-CoA + 9 CoA + 5 FAD + 9 H2O + 9 NAD+ -> 10 acetyl-CoA + 5 FADH2 + 9 H+ + 9 NADH in the mitochondria. MAR03427 (EC 4.2.1.17, 1.1.1.35, 1.1.1.211, 1.3.8.7, 1.3.8.8, 1.3.8.9, 2.3.1.16), encoded by ACAA1 or HSD17B10 or ACADVL or HADHA or ACADL or ACADM or ECHS1 or HADHB or HADH or ACAA2 or ACAD9.
- (5Z,8Z,11Z,14Z,17Z)-eicosapentaenoyl-CoA + 9 CoA + 4 FAD + 9 H2O + 9 NAD+ -> 10 acetyl-CoA + 4 FADH2 + 9 H+ + 9 NADH in the mitochondria. MAR03428 (EC 4.2.1.17, 1.1.1.35, 1.1.1.211, 1.3.8.7, 1.3.8.8, 1.3.8.9, 2.3.1.16), encoded by ACAA1 or HSD17B10 or ACADVL or HADHA or ACADL or ACADM or ECHS1 or HADHB or HADH or ACAA2 or ACAD9.
- (7Z,10Z,13Z,16Z,19Z)-docosapentaenoyl-CoA + 10 CoA + 5 FAD + 10 H2O + 10 NAD+ -> 11 acetyl-CoA + 5 FADH2 + 10 H+ + 10 NADH in the mitochondria. MAR03429 (EC 4.2.1.17, 1.1.1.35, 1.1.1.211, 1.3.8.7, 1.3.8.8, 1.3.8.9, 2.3.1.16), encoded by ACAA1 or HSD17B10 or ACADVL or HADHA or ACADL or ACADM or ECHS1 or HADHB or HADH or ACAA2 or ACAD9.
- (4Z,7Z,10Z,13Z,16Z,19Z)-docosahexaenoyl-CoA + 10 CoA + 4 FAD + 10 H2O + 10 NAD+ -> 11 acetyl-CoA + 4 FADH2 + 10 H+ + 10 NADH in the mitochondria. MAR03430 (EC 4.2.1.17, 1.1.1.35, 1.1.1.211, 1.3.8.7, 1.3.8.8, 1.3.8.9, 2.3.1.16), encoded by ACAA1 or HSD17B10 or ACADVL or HADHA or ACADL or ACADM or ECHS1 or HADHB or HADH or ACAA2 or ACAD9.
- (11Z,14Z,17Z)-eicosatrienoyl-CoA + 9 CoA + 6 FAD + 9 H2O + 9 NAD+ -> 10 acetyl-CoA + 6 FADH2 + 9 H+ + 9 NADH in the mitochondria. MAR03431 (EC 4.2.1.17, 1.1.1.35, 1.1.1.211, 1.3.8.7, 1.3.8.8, 1.3.8.9, 2.3.1.16), encoded by ACAA1 or HSD17B10 or ACADVL or HADHA or ACADL or ACADM or ECHS1 or HADHB or HADH or ACAA2 or ACAD9.
- 13,16,19-docosatrienoyl-CoA + 10 CoA + 7 FAD + 10 H2O + 10 NAD+ -> 11 acetyl-CoA + 7 FADH2 + 10 H+ + 10 NADH in the mitochondria. MAR03432 (EC 4.2.1.17, 1.1.1.35, 1.1.1.211, 1.3.8.7, 1.3.8.8, 1.3.8.9, 2.3.1.16), encoded by ACAA1 or HSD17B10 or ACADVL or HADHA or ACADL or ACADM or ECHS1 or HADHB or HADH or ACAA2 or ACAD9.
- 10,13,16,19-docosatetraenoyl-CoA + 10 CoA + 6 FAD + 10 H2O + 10 NAD+ -> 11 acetyl-CoA + 6 FADH2 + 10 H+ + 10 NADH in the mitochondria. MAR03433 (EC 4.2.1.17, 1.1.1.35, 1.1.1.211, 1.3.8.7, 1.3.8.8, 1.3.8.9, 2.3.1.16), encoded by ACAA1 or HSD17B10 or ACADVL or HADHA or ACADL or ACADM or ECHS1 or HADHB or HADH or ACAA2 or ACAD9.

Genes: ACADVL, ACADL, ACADM, ACAD9, HADHA, EHHADH, ECHS1, HSD17B10, HADH, HADHB, ACAA2, ACADSB, ACAA1